Pentose phosphate pathway in Aliivibrio salmonicida
Subsystem of Aliivibrio_salmonicida_A_NWS_MAG_00012_testmultiplegenomes (TheMEMOLab/SalmonMicrobialGenomeAtlas_SMGA), a genome-scale metabolic model of Aliivibrio salmonicida. It holds 12 reactions and 15 genes.
The model file names no subsystems; reactions are grouped by the subsystem or pathway that their identifiers have in BiGG, VMH, KEGG or MetaCyc, so a group may be only a fragment of its pathway.

1. D Ribose 1 5 phosphomutase (R_rxn00778), EC 5.4.2.2, 5.4.2.7
   Alpha-D-Ribose 1-phosphate <-> Alpha-D-Ribose 5-phosphate  (cytosol)
   Genes: Aliivibrio_salmonicida_A_NWS_MAG_00012__testmultiplegenomes.RAST.CDS.1565

2. ATP D ribose 5 phosphate diphosphotransferase (R_rxn00770), EC 2.7.6.1
   ATP + Alpha-D-Ribose 5-phosphate <-> H+ + AMP + 5-Phospho-alpha-D-ribose 1-diphosphate  (cytosol)
   Genes: Aliivibrio_salmonicida_A_NWS_MAG_00012__testmultiplegenomes.RAST.CDS.836

3. D ribose 5 phosphate aldose ketose isomerase (R_rxn00777), EC 5.3.1.6
   Alpha-D-Ribose 5-phosphate <-> D-Ribulose 5-phosphate  (cytosol)
   Genes: Aliivibrio_salmonicida_A_NWS_MAG_00012__testmultiplegenomes.RAST.CDS.780

4. D Ribulose 5 phosphate 3 epimerase (R_rxn01116), EC 5.1.3.1
   D-Ribulose 5-phosphate <-> D-Xylulose 5-phosphate  (cytosol)
   Genes: Aliivibrio_salmonicida_A_NWS_MAG_00012__testmultiplegenomes.RAST.CDS.71

5. Sedoheptulose 7 phosphate D glyceraldehyde 3 phosphate glycolaldehyde transferase (R_rxn01200), EC 2.2.1.1
   Glyceraldehyde 3-phosphate + Sedoheptulose 7-phosphate <-> Alpha-D-Ribose 5-phosphate + D-Xylulose 5-phosphate  (cytosol)
   Genes: Aliivibrio_salmonicida_A_NWS_MAG_00012__testmultiplegenomes.RAST.CDS.2794 or Aliivibrio_salmonicida_A_NWS_MAG_00012__testmultiplegenomes.RAST.CDS.1192

6. ATP 2 dehydro 3 deoxy D gluconate 6 phosphotransferase (R_rxn01123), EC 2.7.1.178, 2.7.1.45
   ATP + 2-Dehydro-3-deoxy-D-gluconate -> H+ + ADP + 2-Dehydro-3-deoxy-D-gluconate 6-phosphate  (cytosol)
   Genes: Aliivibrio_salmonicida_A_NWS_MAG_00012__testmultiplegenomes.RAST.CDS.190 or Aliivibrio_salmonicida_A_NWS_MAG_00012__testmultiplegenomes.RAST.CDS.173

7. 2 dehydro 3 deoxy D gluconate 6 phosphate D glyceraldehyde 3 phosphate lyase (R_rxn03884), EC 4.1.2.-, 4.1.2.14
   2-Dehydro-3-deoxy-D-gluconate 6-phosphate -> Pyruvate + Glyceraldehyde 3-phosphate  (cytosol)
   Genes: Aliivibrio_salmonicida_A_NWS_MAG_00012__testmultiplegenomes.RAST.CDS.174 or Aliivibrio_salmonicida_A_NWS_MAG_00012__testmultiplegenomes.RAST.CDS.191 or Aliivibrio_salmonicida_A_NWS_MAG_00012__testmultiplegenomes.RAST.CDS.2074

8. 2 deoxy D ribose 5 phosphate acetaldehyde lyase D glyceraldehyde 3 phosphate forming (R_rxn00784), EC 4.1.2.4
   2-Deoxy-D-ribose 5-phosphate <-> Acetaldehyde + Glyceraldehyde 3-phosphate  (cytosol)
   Genes: Aliivibrio_salmonicida_A_NWS_MAG_00012__testmultiplegenomes.RAST.CDS.1563

9. sedoheptulose 7 phosphate D glyceraldehyde 3 phosphate glyceronetransferase (R_rxn01333), EC 2.2.1.2
   Glyceraldehyde 3-phosphate + Sedoheptulose 7-phosphate <-> D-Fructose 6-phosphate + D-Erythrose 4-phosphate  (cytosol)
   Genes: Aliivibrio_salmonicida_A_NWS_MAG_00012__testmultiplegenomes.RAST.CDS.2795

10. 6 Phospho D glucono 1 5 lactone lactonohydrolase (R_rxn01476), EC 3.1.1.31
   H2O + 6-phospho-D-glucono-1,5-lactone -> H+ + 6-Phospho-D-gluconate  (cytosol)
   Genes: Aliivibrio_salmonicida_A_NWS_MAG_00012__testmultiplegenomes.RAST.CDS.111

11. 6 phospho D gluconate NADP plus 2 oxidoreductase decarboxylating (R_rxn01115), EC 1.1.1.351, 1.1.1.44
   Nicotinamide adenine dinucleotide phosphate + 6-Phospho-D-gluconate -> CO2 + Nicotinamide adenine dinucleotide phosphate - reduced + D-Ribulose 5-phosphate  (cytosol)
   Genes: Aliivibrio_salmonicida_A_NWS_MAG_00012__testmultiplegenomes.RAST.CDS.110 or Aliivibrio_salmonicida_A_NWS_MAG_00012__testmultiplegenomes.RAST.CDS.110

12. 2 deoxy D ribose 1 phosphate 1 5 phosphomutase (R_rxn01986), EC 5.4.2.7
   2-Deoxy-D-ribose 1-phosphate <-> 2-Deoxy-D-ribose 5-phosphate  (cytosol)
   Genes: Aliivibrio_salmonicida_A_NWS_MAG_00012__testmultiplegenomes.RAST.CDS.1565